Fatty acid synthesis in an organism or community that the file does not name
Subsystem of ZS_bin_9_pep (JianfengLiu1/Biohydrogen_GEMs_iMeta), a genome-scale metabolic model of an organism or community that the file does not name. It holds 3 reactions and 5 genes.
The model file names no subsystems; reactions are grouped by the subsystem or pathway that their identifiers have in BiGG, VMH, KEGG or MetaCyc, so a group may be only a fragment of its pathway.

- Acetyl-CoA + 23 H+ + 8 Malonyl CoA + 16 Nicotinamide adenine dinucleotide phosphate - reduced => 8 CO2 + 9 Coenzyme A + 7 H2O + 16 Nicotinamide adenine dinucleotide phosphate + Octadecanoate (n-C18:0) in the cytosol. B-ketoacyl synthetase (octadecanoate) (EC 2.3.1.41), encoded by (ZS_bin_9_GM001197 and ZS_bin_9_GM001411 and ZS_bin_9_GM001449 and ZS_bin_9_GM001450) or (ZS_bin_9_GM001197 and ZS_bin_9_GM001411 and ZS_bin_9_GM001450 and ZS_bin_9_GM001452).
- Acetyl-CoA + 22 H+ + 8 Malonyl CoA + 15 Nicotinamide adenine dinucleotide phosphate - reduced => 8 CO2 + 9 Coenzyme A + 7 H2O + 15 Nicotinamide adenine dinucleotide phosphate + Octadecenoate (n-C18:1) in the cytosol. B-ketoacyl synthetase (n-C18:1), encoded by (ZS_bin_9_GM001197 and ZS_bin_9_GM001411 and ZS_bin_9_GM001449 and ZS_bin_9_GM001450) or (ZS_bin_9_GM001197 and ZS_bin_9_GM001411 and ZS_bin_9_GM001450 and ZS_bin_9_GM001452).
- Acetyl-CoA + 19 H+ + 7 Malonyl CoA + 13 Nicotinamide adenine dinucleotide phosphate - reduced => 7 CO2 + 8 Coenzyme A + 6 H2O + Hexadecenoate (n-C16:1) + 13 Nicotinamide adenine dinucleotide phosphate in the cytosol. B-ketoacyl synthetase (n-C16:1), encoded by (ZS_bin_9_GM001197 and ZS_bin_9_GM001411 and ZS_bin_9_GM001449 and ZS_bin_9_GM001450) or (ZS_bin_9_GM001197 and ZS_bin_9_GM001411 and ZS_bin_9_GM001450 and ZS_bin_9_GM001452).